D-Glutamine and D-glutamate metabolism in Corynebacterium glutamicum (strain ATCC 13032 / K051)
Subsystem of Path2Models BMID000000142410, a genome-scale metabolic model of Corynebacterium glutamicum (strain ATCC 13032 / K051). It holds 7 reactions and 9 genes.
The model assigns no subsystems; reactions are grouped by the KEGG pathway of their KEGG reaction, so a group may be only a fragment of its pathway. Arrows are two-way because the pipeline did not curate directions.

1. L-Glutamine amidohydrolase, EC 1.4.1.13, 1.4.7.1, 3.5.1.2, 3.5.1.38, 4.3.3.6, 6.3.5.4, 6.3.5.5
   H2O + L-glutamine zwitterion <=> NH4(+) + L-glutamate  (intracellular)
   Genes: WA5_2395 or WA5_2133 or WA5_2148

2. L-Glutamate:NADP+ oxidoreductase (deaminating), EC 1.4.1.13, 1.4.1.2, 1.4.1.3, 1.4.1.4
   H2O + NADP(+) + L-glutamate <=> H(+) + NH4(+) + 2-oxoglutarate + NADPH  (intracellular)
   Genes: WA5_1999 or WA5_0181 or WA5_0182

3. L-glutamate:NAD+ oxidoreductase (deaminating), EC 1.4.1.2, 1.4.1.3, 1.4.1.4
   H2O + NAD(+) + L-glutamate <=> H(+) + NADH(2-) + NH4(+) + 2-oxoglutarate  (intracellular)
   Genes: WA5_1999 or WA5_0181 or WA5_0182

4. D-Glutamine amidohydrolase, EC 3.5.1.2, 3.5.1.35, 3.5.1.38
   NH4(+) + D-glutamate <=> D-glutamine + H2O  (intracellular)
   Genes: WA5_2395

5. glutamate racemase, EC 5.1.1.3
   L-glutamate <=> D-glutamate  (intracellular)
   Genes: WA5_2423

6. UDP-N-acetylmuramoyl-L-alanine:D-glutamate ligase(ADP-forming), EC 6.3.2.9
   H(+) + ADP + phosphate + UDP-N-acetylmuramoyl-L-alanyl-D-glutamate(4-) <=> UDP-N-acetylmuramoyl-L-alaninate(3-) + ATP + D-glutamate  (intracellular)
   Genes: WA5_2080

7. UDP-N-acetylmuramate:L-alanine ligase (ADP-forming), EC 6.3.2.8
   H(+) + UDP-N-acetylmuramoyl-L-alaninate(3-) + ADP + phosphate <=> ATP + L-alanine zwitterion + UDP-N-acetyl-alpha-D-muramate  (intracellular)
   Genes: WA5_2077